Methionine and cysteine metabolism in Clostridium innocuum 2959
Subsystem of AGORA2 Clostridium innocuum 2959, a genome-scale metabolic model of Clostridium innocuum 2959, version 2.01. It holds 18 reactions and 35 genes.

- S-Adenosyl-L-homocysteine + H2O <-> Adenosine + L-homocysteine in the cytosol. Adenosylhomocysteinase (EC 3.3.1.1), encoded by g.32468.CDS.2318 or (g.32468.CDS.2550 or g.32468.CDS.3968).
- O-Acetyl-L-homoserine + Reduced thioredoxin + thiosulfate(2-) <-> Acetate + H+ + L-homocysteine + Sulfite + Oxidized thioredoxin in the cytosol. O-Acetyl-L-homoserine acetate-lyase (EC 2.5.1.49), encoded by 999413.4.peg.4548 or 999413.4.peg.4911.
- O-Acetyl-L-serine + Reduced thioredoxin + thiosulfate(2-) <-> Acetate + L-cysteine + H+ + Sulfite + Oxidized thioredoxin in the cytosol. cysteine synthase (Thiosulfate) (EC 2.5.1.47), encoded by 999413.4.peg.2080 or 999413.4.peg.4507.
- L-cysteine + H2O -> Hydrogen sulfide + Ammonium + Pyruvate in the cytosol. Cysteine Desulfhydrase (EC 4.4.1.1), encoded by g.32468.CDS.2996.
- O-Acetyl-L-homoserine + Hydrogen sulfide -> Acetate + H+ + L-homocysteine in the cytosol. O-acetylhomoserine (thiol)-lyase (EC 2.5.1.49), encoded by 999413.4.4548.peg or 999413.4.4911.peg.
- L-homocysteine + L-serine -> L-cystathionine + H2O in the cytosol. Cystathionine Beta-Synthase (EC 4.2.1.22), encoded by 999413.4.2080_5.peg or 999413.4.4507_5.peg.
- L-cystathionine + H2O -> L-homocysteine + Ammonium + Pyruvate in the cytosol. cystathionine b-lyase (EC 4.4.1.8), encoded by 999413.4.2694_18.peg.
- 5-Methyltetrahydrofolate + L-homocysteine -> H+ + L-methionine + 5,6,7,8-Tetrahydrofolate in the cytosol. Methionine Synthase (EC 2.1.1.13), encoded by 999413.4.2035.peg.
- ATP + H2O + L-methionine -> S-Adenosyl-L-methionine + phosphate + Diphosphate in the cytosol. Methionine Adenosyltransferase (EC 2.5.1.6), encoded by g.32468.CDS.855 or g.32468.CDS.1346.
- L-Methionine Sulfoxide + Reduced thioredoxin <-> H2O + L-methionine + Oxidized thioredoxin in the cytosol. L-methionine-S-oxide reductase, reversible (EC 1.8.4.13, 1.8.4.14), encoded by g.32468.CDS.31 or g.32468.CDS.1308.
- O-Acetyl-L-serine + Hydrogen sulfide -> Acetate + L-cysteine + H+ in the cytosol. cysteine synthase (EC 2.5.1.47), encoded by 999413.4.2080_5.peg or 999413.4.4507_5.peg.
- Hydrogen sulfide + O-Succinyl-L-homoserine -> H+ + L-homocysteine + Succinate in the cytosol. O-succinylhomoserine lyase (H2S), irreversible (EC 4.2.99.9), encoded by g.32468.CDS.4192 or g.32468.CDS.4909.
- S-Adenosyl-L-homocysteine + H2O <-> Adenine + S-Ribosyl-L-homocysteine in the cytosol. S-adenosylhomocysteine nucleosidase reversible (EC 3.2.2.9), encoded by (g.32468.CDS.1592 or g.32468.CDS.1728 or g.32468.CDS.2488 or g.32468.CDS.3677) and (g.32468.CDS.3677 or g.32468.CDS.2488 or g.32468.CDS.1728 or g.32468.CDS.1592).
- S-Ribosyl-L-homocysteine -> 4,5-dihydroxy-2,3-pentanedione + L-homocysteine in the cytosol. S-ribosylhomocysteine cleavage enzyme (EC 4.4.1.21), encoded by g.32468.CDS.39.
- L-homoserine + Succinyl-CoA -> CoA + O-Succinyl-L-homoserine in the cytosol. homoserine O-succinyltransferase (EC 2.3.1.46), encoded by 999413.4.4910.peg.
- 3-Mercaptolactate + NAD+ <-> H+ + 3-mercaptopyruvate + NADH in the cytosol. 3-Mercaptolactate:NAD+ Oxidoreductase (EC 1.1.1.27), encoded by g.32468.CDS.3607 or g.32468.CDS.2478 or g.32468.CDS.3300.
- Acetyl-CoA + L-serine -> O-Acetyl-L-serine + CoA in the cytosol. Serine acetyltransferase (EC 2.3.1.30), encoded by 999413.4.1432_3.peg or 999413.4.2599_4.peg or 999413.4.4184_1.peg or 999413.4.4461_1.peg or 999413.4.4508_1.peg.
- L-serine -> Ammonium + Pyruvate in the cytosol. L-Serine Ammonia-Lyase Ec:4.3.1.17, encoded by g.32468.CDS.3275.

Genes: g.32468.CDS.2318, g.32468.CDS.2550, g.32468.CDS.3968, g.32468.CDS.1592, g.32468.CDS.1728, g.32468.CDS.2488, g.32468.CDS.3677, 999413.4.4548.peg, 999413.4.4911.peg, 999413.4.peg.4548, 999413.4.peg.4911, g.32468.CDS.2996, 999413.4.2080_5.peg, 999413.4.4507_5.peg, 999413.4.peg.2080, 999413.4.peg.4507, 999413.4.2694_18.peg, 999413.4.4910.peg, g.32468.CDS.3607, g.32468.CDS.2478, g.32468.CDS.3300, g.32468.CDS.855, g.32468.CDS.1346, 999413.4.2035.peg, g.32468.CDS.31, g.32468.CDS.1308, g.32468.CDS.39, 999413.4.1432_3.peg, 999413.4.2599_4.peg, 999413.4.4184_1.peg, 999413.4.4461_1.peg, 999413.4.4508_1.peg, g.32468.CDS.4192, g.32468.CDS.4909, g.32468.CDS.3275